Glycine, serine and threonine metabolism in Gardnerella vaginalis
Subsystem of 2702.456 (emmamglass/bacterialvaginosis_interactions), a genome-scale metabolic model of Gardnerella vaginalis. It holds 11 reactions and 11 genes.
The model file names no subsystems; reactions are grouped by the subsystem or pathway that their identifiers have in BiGG, VMH, KEGG or MetaCyc, so a group may be only a fragment of its pathway.
The model names genes by KEGG entries, such as gva:HMPREF0424_1231. These are probably homologs, not this organism's own genes.

reaction | equation | compartment | EC | gene rule | PMID
Homoserine Dehydrogenase | L-Homoserine + NAD ⇌ L-Aspartate4-semialdehyde + NADH + H+ | cytosol | 1.1.1.3 | gva:HMPREF0424_1231 | -
Homoserine Dehydrogenase | NADP + L-Homoserine ⇌ NADPH + H+ + L-Aspartate4-semialdehyde | cytosol | 1.1.1.3 | gva:HMPREF0424_1231 | -
Aspartate-Semialdehyde Dehydrogenase | NADPH + H+ + 4-Phospho-L-aspartate ⇌ NADP + Phosphate + L-Aspartate4-semialdehyde | cytosol | 1.2.1.11 | gva:HMPREF0424_0130 or kci:CKCE_0405 | -
Aspartate Kinase | L-Aspartate + ATP ⇌ 4-Phospho-L-aspartate + ADP | cytosol | 2.7.2.4 | gvg:HMPREF0421_20042 or blo:BL0493 | -
ATP:L-homoserine O-phosphotransferase | ATP + L-Homoserine → O-Phospho-L-homoserine + ADP + H+ | cytosol | 2.7.1.39 | gva:HMPREF0424_1230 | -
O-Phospho-L-homoserine phospho-lyase (adding water) | H2O + O-Phospho-L-homoserine → L-Threonine + Phosphate | cytosol | 4.2.3.1, 4.2.99.2 | gva:HMPREF0424_1019 | -
L-O-Phosphoserine phosphohydrolase | phosphoserine + H2O → Phosphate + L-Serine | cytosol | 3.1.3.3 | gvh:HMPREF9231_0776 | -
5,10-Methylenetetrahydrofolate:glycine hydroxymethyltransferase | L-Serine + Tetrahydrofolate ⇌ H2O + Glycine + 5-10-Methylenetetrahydrofolate | cytosol | 2.1.2.1 | emt:CPZ25_004365 | -
L-Serine Ammonia-Lyase | L-Serine → NH3 + Pyruvate | cytosol | 4.2.1.13, 4.3.1.17, 4.3.1.19 | gva:HMPREF0424_0569 | -
L-Serine Hydro-Lyase [Adding 1-C-(Indol-3-Yl)Glycerol 3-Phosphate; L-Tryptophan And Glyceraldehyde-3-Phosphate-Forming] | L-Serine + Indoleglycerol phosphate ⇌ H2O + L-Tryptophan + Glyceraldehyde3-phosphate | cytosol | 4.2.1.20 | - | -
Creatine amidinohydrolase | Creatine + H2O → Urea + Sarcosine | cytosol | 3.5.3.3 | bph:Bphy_6284 | -

Genes: gva:HMPREF0424_1231, emt:CPZ25_004365, gvg:HMPREF0421_20042, blo:BL0493, gva:HMPREF0424_0130, kci:CKCE_0405, gva:HMPREF0424_1230, gva:HMPREF0424_1019, gvh:HMPREF9231_0776, bph:Bphy_6284, gva:HMPREF0424_0569